Glycerolipid metabolism in Saccharomyces cerevisiae S288C (part 2 of 3)
Subsystem of model_3HP (SysBioChalmers/workshops), a genome-scale metabolic model of Saccharomyces cerevisiae S288C. It holds 331 reactions and 29 genes.

reaction | equation | compartment | EC | gene rule | PMID
r_2926: PE (1-18:0, 2-16:1) diacylglycerol (1-16:1, 2-18:1) acyltransferase, ER membrane | diglyceride (1-16:1, 2-18:1) + phosphatidylethanolamine (1-18:0, 2-16:1) ⇌ triglyceride (1-16:1, 2-18:1, 3-16:1) + 1-acylglycerophosphoethanolamine (18:0) | endoplasmic reticulum membrane | 2.3.1.158 | LRO1 [YNR008W] | -
r_2927: PE (1-18:1, 2-16:1) diacylglycerol (1-16:1, 2-18:1) acyltransferase, ER membrane | diglyceride (1-16:1, 2-18:1) + phosphatidylethanolamine (1-18:1, 2-16:1) ⇌ triglyceride (1-16:1, 2-18:1, 3-16:1) + 1-acylglycerophosphoethanolamine (18:1) | endoplasmic reticulum membrane | 2.3.1.158 | LRO1 [YNR008W] | -
r_2988: PC (1-16:0, 2-16:1) diacylglycerol (1-16:1, 2-18:1) acyltransferase, ER membrane | diglyceride (1-16:1, 2-18:1) + phosphatidylcholine (1-16:0, 2-16:1) ⇌ triglyceride (1-16:1, 2-18:1, 3-16:1) + 1-acylglycerophosphocholine (16:0) | endoplasmic reticulum membrane | 2.3.1.158 | LRO1 [YNR008W] | -
r_2989: PC (1-16:1, 2-16:1) diacylglycerol (1-16:1, 2-18:1) acyltransferase, ER membrane | diglyceride (1-16:1, 2-18:1) + phosphatidylcholine (1-16:1, 2-16:1) ⇌ triglyceride (1-16:1, 2-18:1, 3-16:1) + 1-acylglycerophosphocholine (16:1) | endoplasmic reticulum membrane | 2.3.1.158 | LRO1 [YNR008W] | -
r_2991: PC (1-18:1, 2-16:1) diacylglycerol (1-16:1, 2-18:1) acyltransferase, ER membrane | diglyceride (1-16:1, 2-18:1) + phosphatidylcholine (1-18:1, 2-16:1) ⇌ triglyceride (1-16:1, 2-18:1, 3-16:1) + 1-acylglycerophosphocholine (18:1) | endoplasmic reticulum membrane | 2.3.1.158 | LRO1 [YNR008W] | -
r_2995: PC (1-18:1, 2-18:1) diacylglycerol (1-16:1, 2-18:1) acyltransferase, ER membrane | diglyceride (1-16:1, 2-18:1) + phosphatidylcholine (1-18:1, 2-18:1) ⇌ triglyceride (1-16:1, 2-18:1, 3-18:1) + 1-acylglycerophosphocholine (18:1) | endoplasmic reticulum membrane | 2.3.1.158 | LRO1 [YNR008W] | -
r_2928: PE (1-16:0, 2-18:1) diacylglycerol (1-16:1, 2-18:1) acyltransferase, ER membrane | diglyceride (1-16:1, 2-18:1) + phosphatidylethanolamine (1-16:0, 2-18:1) ⇌ triglyceride (1-16:1, 2-18:1, 3-18:1) + 1-acylglycerophosphoethanolamine (16:0) | endoplasmic reticulum membrane | 2.3.1.158 | LRO1 [YNR008W] | -
r_2929: PE (1-16:1, 2-18:1) diacylglycerol (1-16:1, 2-18:1) acyltransferase, ER membrane | diglyceride (1-16:1, 2-18:1) + phosphatidylethanolamine (1-16:1, 2-18:1) ⇌ triglyceride (1-16:1, 2-18:1, 3-18:1) + 1-acylglycerophosphoethanolamine (16:1) | endoplasmic reticulum membrane | 2.3.1.158 | LRO1 [YNR008W] | -
r_2930: PE (1-18:0, 2-18:1) diacylglycerol (1-16:1, 2-18:1) acyltransferase, ER membrane | diglyceride (1-16:1, 2-18:1) + phosphatidylethanolamine (1-18:0, 2-18:1) ⇌ triglyceride (1-16:1, 2-18:1, 3-18:1) + 1-acylglycerophosphoethanolamine (18:0) | endoplasmic reticulum membrane | 2.3.1.158 | LRO1 [YNR008W] | -
r_2931: PE (1-18:1, 2-18:1) diacylglycerol (1-16:1, 2-18:1) acyltransferase, ER membrane | diglyceride (1-16:1, 2-18:1) + phosphatidylethanolamine (1-18:1, 2-18:1) ⇌ triglyceride (1-16:1, 2-18:1, 3-18:1) + 1-acylglycerophosphoethanolamine (18:1) | endoplasmic reticulum membrane | 2.3.1.158 | LRO1 [YNR008W] | -
r_2992: PC (1-16:0, 2-18:1) diacylglycerol (1-16:1, 2-18:1) acyltransferase, ER membrane | diglyceride (1-16:1, 2-18:1) + phosphatidylcholine (1-16:0, 2-18:1) ⇌ triglyceride (1-16:1, 2-18:1, 3-18:1) + 1-acylglycerophosphocholine (16:0) | endoplasmic reticulum membrane | 2.3.1.158 | LRO1 [YNR008W] | -
r_2993: PC (1-16:1, 2-18:1) diacylglycerol (1-16:1, 2-18:1) acyltransferase, ER membrane | diglyceride (1-16:1, 2-18:1) + phosphatidylcholine (1-16:1, 2-18:1) ⇌ triglyceride (1-16:1, 2-18:1, 3-18:1) + 1-acylglycerophosphocholine (16:1) | endoplasmic reticulum membrane | 2.3.1.158 | LRO1 [YNR008W] | -
r_2994: PC (1-18:0, 2-18:1) diacylglycerol (1-16:1, 2-18:1) acyltransferase, ER membrane | diglyceride (1-16:1, 2-18:1) + phosphatidylcholine (1-18:0, 2-18:1) ⇌ triglyceride (1-16:1, 2-18:1, 3-18:1) + 1-acylglycerophosphocholine (18:0) | endoplasmic reticulum membrane | 2.3.1.158 | LRO1 [YNR008W] | -
r_2998: PC (1-18:0, 2-16:1) diacylglycerol (1-18:0, 2-18:1) acyltransferase, ER membrane | diglyceride (1-18:0, 2-18:1) + phosphatidylcholine (1-18:0, 2-16:1) ⇌ triglyceride (1-18:0, 2-18:1, 3-16:1) + 1-acylglycerophosphocholine (18:0) | endoplasmic reticulum membrane | 2.3.1.158 | LRO1 [YNR008W] | -
r_2932: PE (1-16:0, 2-16:1) diacylglycerol (1-18:0, 2-18:1) acyltransferase, ER membrane | diglyceride (1-18:0, 2-18:1) + phosphatidylethanolamine (1-16:0, 2-16:1) ⇌ triglyceride (1-18:0, 2-18:1, 3-16:1) + 1-acylglycerophosphoethanolamine (16:0) | endoplasmic reticulum membrane | 2.3.1.158 | LRO1 [YNR008W] | -
r_2933: PE (1-16:1, 2-16:1) diacylglycerol (1-18:0, 2-18:1) acyltransferase, ER membrane | diglyceride (1-18:0, 2-18:1) + phosphatidylethanolamine (1-16:1, 2-16:1) ⇌ triglyceride (1-18:0, 2-18:1, 3-16:1) + 1-acylglycerophosphoethanolamine (16:1) | endoplasmic reticulum membrane | 2.3.1.158 | LRO1 [YNR008W] | -
r_2934: PE (1-18:0, 2-16:1) diacylglycerol (1-18:0, 2-18:1) acyltransferase, ER membrane | diglyceride (1-18:0, 2-18:1) + phosphatidylethanolamine (1-18:0, 2-16:1) ⇌ triglyceride (1-18:0, 2-18:1, 3-16:1) + 1-acylglycerophosphoethanolamine (18:0) | endoplasmic reticulum membrane | 2.3.1.158 | LRO1 [YNR008W] | -
r_2935: PE (1-18:1, 2-16:1) diacylglycerol (1-18:0, 2-18:1) acyltransferase, ER membrane | diglyceride (1-18:0, 2-18:1) + phosphatidylethanolamine (1-18:1, 2-16:1) ⇌ triglyceride (1-18:0, 2-18:1, 3-16:1) + 1-acylglycerophosphoethanolamine (18:1) | endoplasmic reticulum membrane | 2.3.1.158 | LRO1 [YNR008W] | -
r_2996: PC (1-16:0, 2-16:1) diacylglycerol (1-18:0, 2-18:1) acyltransferase, ER membrane | diglyceride (1-18:0, 2-18:1) + phosphatidylcholine (1-16:0, 2-16:1) ⇌ triglyceride (1-18:0, 2-18:1, 3-16:1) + 1-acylglycerophosphocholine (16:0) | endoplasmic reticulum membrane | 2.3.1.158 | LRO1 [YNR008W] | -
r_2997: PC (1-16:1, 2-16:1) diacylglycerol (1-18:0, 2-18:1) acyltransferase, ER membrane | diglyceride (1-18:0, 2-18:1) + phosphatidylcholine (1-16:1, 2-16:1) ⇌ triglyceride (1-18:0, 2-18:1, 3-16:1) + 1-acylglycerophosphocholine (16:1) | endoplasmic reticulum membrane | 2.3.1.158 | LRO1 [YNR008W] | -
r_2999: PC (1-18:1, 2-16:1) diacylglycerol (1-18:0, 2-18:1) acyltransferase, ER membrane | diglyceride (1-18:0, 2-18:1) + phosphatidylcholine (1-18:1, 2-16:1) ⇌ triglyceride (1-18:0, 2-18:1, 3-16:1) + 1-acylglycerophosphocholine (18:1) | endoplasmic reticulum membrane | 2.3.1.158 | LRO1 [YNR008W] | -
r_3003: PC (1-18:1, 2-18:1) diacylglycerol (1-18:0, 2-18:1) acyltransferase, ER membrane | diglyceride (1-18:0, 2-18:1) + phosphatidylcholine (1-18:1, 2-18:1) ⇌ triglyceride (1-18:0, 2-18:1, 3-18:1) + 1-acylglycerophosphocholine (18:1) | endoplasmic reticulum membrane | 2.3.1.158 | LRO1 [YNR008W] | -
r_2936: PE (1-16:0, 2-18:1) diacylglycerol (1-18:0, 2-18:1) acyltransferase, ER membrane | diglyceride (1-18:0, 2-18:1) + phosphatidylethanolamine (1-16:0, 2-18:1) ⇌ triglyceride (1-18:0, 2-18:1, 3-18:1) + 1-acylglycerophosphoethanolamine (16:0) | endoplasmic reticulum membrane | 2.3.1.158 | LRO1 [YNR008W] | -
r_2937: PE (1-16:1, 2-18:1) diacylglycerol (1-18:0, 2-18:1) acyltransferase, ER membrane | diglyceride (1-18:0, 2-18:1) + phosphatidylethanolamine (1-16:1, 2-18:1) ⇌ triglyceride (1-18:0, 2-18:1, 3-18:1) + 1-acylglycerophosphoethanolamine (16:1) | endoplasmic reticulum membrane | 2.3.1.158 | LRO1 [YNR008W] | -
r_2938: PE (1-18:0, 2-18:1) diacylglycerol (1-18:0, 2-18:1) acyltransferase, ER membrane | diglyceride (1-18:0, 2-18:1) + phosphatidylethanolamine (1-18:0, 2-18:1) ⇌ triglyceride (1-18:0, 2-18:1, 3-18:1) + 1-acylglycerophosphoethanolamine (18:0) | endoplasmic reticulum membrane | 2.3.1.158 | LRO1 [YNR008W] | -
r_2939: PE (1-18:1, 2-18:1) diacylglycerol (1-18:0, 2-18:1) acyltransferase, ER membrane | diglyceride (1-18:0, 2-18:1) + phosphatidylethanolamine (1-18:1, 2-18:1) ⇌ triglyceride (1-18:0, 2-18:1, 3-18:1) + 1-acylglycerophosphoethanolamine (18:1) | endoplasmic reticulum membrane | 2.3.1.158 | LRO1 [YNR008W] | -
r_3000: PC (1-16:0, 2-18:1) diacylglycerol (1-18:0, 2-18:1) acyltransferase, ER membrane | diglyceride (1-18:0, 2-18:1) + phosphatidylcholine (1-16:0, 2-18:1) ⇌ triglyceride (1-18:0, 2-18:1, 3-18:1) + 1-acylglycerophosphocholine (16:0) | endoplasmic reticulum membrane | 2.3.1.158 | LRO1 [YNR008W] | -
r_3001: PC (1-16:1, 2-18:1) diacylglycerol (1-18:0, 2-18:1) acyltransferase, ER membrane | diglyceride (1-18:0, 2-18:1) + phosphatidylcholine (1-16:1, 2-18:1) ⇌ triglyceride (1-18:0, 2-18:1, 3-18:1) + 1-acylglycerophosphocholine (16:1) | endoplasmic reticulum membrane | 2.3.1.158 | LRO1 [YNR008W] | -
r_3002: PC (1-18:0, 2-18:1) diacylglycerol (1-18:0, 2-18:1) acyltransferase, ER membrane | diglyceride (1-18:0, 2-18:1) + phosphatidylcholine (1-18:0, 2-18:1) ⇌ triglyceride (1-18:0, 2-18:1, 3-18:1) + 1-acylglycerophosphocholine (18:0) | endoplasmic reticulum membrane | 2.3.1.158 | LRO1 [YNR008W] | -
r_3006: PC (1-18:0, 2-16:1) diacylglycerol (1-18:1, 2-18:1) acyltransferase, ER membrane | diglyceride (1-18:1, 2-18:1) + phosphatidylcholine (1-18:0, 2-16:1) ⇌ triglyceride (1-18:1, 2-18:1, 3-16:1) + 1-acylglycerophosphocholine (18:0) | endoplasmic reticulum membrane | 2.3.1.158 | LRO1 [YNR008W] | -
r_2940: PE (1-16:0, 2-16:1) diacylglycerol (1-18:1, 2-18:1) acyltransferase, ER membrane | diglyceride (1-18:1, 2-18:1) + phosphatidylethanolamine (1-16:0, 2-16:1) ⇌ triglyceride (1-18:1, 2-18:1, 3-16:1) + 1-acylglycerophosphoethanolamine (16:0) | endoplasmic reticulum membrane | 2.3.1.158 | LRO1 [YNR008W] | -
r_2941: PE (1-16:1, 2-16:1) diacylglycerol (1-18:1, 2-18:1) acyltransferase, ER membrane | diglyceride (1-18:1, 2-18:1) + phosphatidylethanolamine (1-16:1, 2-16:1) ⇌ triglyceride (1-18:1, 2-18:1, 3-16:1) + 1-acylglycerophosphoethanolamine (16:1) | endoplasmic reticulum membrane | 2.3.1.158 | LRO1 [YNR008W] | -
r_2942: PE (1-18:0, 2-16:1) diacylglycerol (1-18:1, 2-18:1) acyltransferase, ER membrane | diglyceride (1-18:1, 2-18:1) + phosphatidylethanolamine (1-18:0, 2-16:1) ⇌ triglyceride (1-18:1, 2-18:1, 3-16:1) + 1-acylglycerophosphoethanolamine (18:0) | endoplasmic reticulum membrane | 2.3.1.158 | LRO1 [YNR008W] | -
r_2943: PE (1-18:1, 2-16:1) diacylglycerol (1-18:1, 2-18:1) acyltransferase, ER membrane | diglyceride (1-18:1, 2-18:1) + phosphatidylethanolamine (1-18:1, 2-16:1) ⇌ triglyceride (1-18:1, 2-18:1, 3-16:1) + 1-acylglycerophosphoethanolamine (18:1) | endoplasmic reticulum membrane | 2.3.1.158 | LRO1 [YNR008W] | -
r_3004: PC (1-16:0, 2-16:1) diacylglycerol (1-18:1, 2-18:1) acyltransferase, ER membrane | diglyceride (1-18:1, 2-18:1) + phosphatidylcholine (1-16:0, 2-16:1) ⇌ triglyceride (1-18:1, 2-18:1, 3-16:1) + 1-acylglycerophosphocholine (16:0) | endoplasmic reticulum membrane | 2.3.1.158 | LRO1 [YNR008W] | -
r_3005: PC (1-16:1, 2-16:1) diacylglycerol (1-18:1, 2-18:1) acyltransferase, ER membrane | diglyceride (1-18:1, 2-18:1) + phosphatidylcholine (1-16:1, 2-16:1) ⇌ triglyceride (1-18:1, 2-18:1, 3-16:1) + 1-acylglycerophosphocholine (16:1) | endoplasmic reticulum membrane | 2.3.1.158 | LRO1 [YNR008W] | -
r_3007: PC (1-18:1, 2-16:1) diacylglycerol (1-18:1, 2-18:1) acyltransferase, ER membrane | diglyceride (1-18:1, 2-18:1) + phosphatidylcholine (1-18:1, 2-16:1) ⇌ triglyceride (1-18:1, 2-18:1, 3-16:1) + 1-acylglycerophosphocholine (18:1) | endoplasmic reticulum membrane | 2.3.1.158 | LRO1 [YNR008W] | -
r_3011: PC (1-18:1, 2-18:1) diacylglycerol (1-18:1, 2-18:1) acyltransferase, ER membrane | diglyceride (1-18:1, 2-18:1) + phosphatidylcholine (1-18:1, 2-18:1) ⇌ triglyceride (1-18:1, 2-18:1, 3-18:1) + 1-acylglycerophosphocholine (18:1) | endoplasmic reticulum membrane | 2.3.1.158 | LRO1 [YNR008W] | -
r_2944: PE (1-16:0, 2-18:1) diacylglycerol (1-18:1, 2-18:1) acyltransferase, ER membrane | diglyceride (1-18:1, 2-18:1) + phosphatidylethanolamine (1-16:0, 2-18:1) ⇌ triglyceride (1-18:1, 2-18:1, 3-18:1) + 1-acylglycerophosphoethanolamine (16:0) | endoplasmic reticulum membrane | 2.3.1.158 | LRO1 [YNR008W] | -
r_2945: PE (1-16:1, 2-18:1) diacylglycerol (1-18:1, 2-18:1) acyltransferase, ER membrane | diglyceride (1-18:1, 2-18:1) + phosphatidylethanolamine (1-16:1, 2-18:1) ⇌ triglyceride (1-18:1, 2-18:1, 3-18:1) + 1-acylglycerophosphoethanolamine (16:1) | endoplasmic reticulum membrane | 2.3.1.158 | LRO1 [YNR008W] | -
r_2946: PE (1-18:0, 2-18:1) diacylglycerol (1-18:1, 2-18:1) acyltransferase, ER membrane | diglyceride (1-18:1, 2-18:1) + phosphatidylethanolamine (1-18:0, 2-18:1) ⇌ triglyceride (1-18:1, 2-18:1, 3-18:1) + 1-acylglycerophosphoethanolamine (18:0) | endoplasmic reticulum membrane | 2.3.1.158 | LRO1 [YNR008W] | -
r_2947: PE (1-18:1, 2-18:1) diacylglycerol (1-18:1, 2-18:1) acyltransferase, ER membrane | diglyceride (1-18:1, 2-18:1) + phosphatidylethanolamine (1-18:1, 2-18:1) ⇌ triglyceride (1-18:1, 2-18:1, 3-18:1) + 1-acylglycerophosphoethanolamine (18:1) | endoplasmic reticulum membrane | 2.3.1.158 | LRO1 [YNR008W] | -
r_3008: PC (1-16:0, 2-18:1) diacylglycerol (1-18:1, 2-18:1) acyltransferase, ER membrane | diglyceride (1-18:1, 2-18:1) + phosphatidylcholine (1-16:0, 2-18:1) ⇌ triglyceride (1-18:1, 2-18:1, 3-18:1) + 1-acylglycerophosphocholine (16:0) | endoplasmic reticulum membrane | 2.3.1.158 | LRO1 [YNR008W] | -
r_3009: PC (1-16:1, 2-18:1) diacylglycerol (1-18:1, 2-18:1) acyltransferase, ER membrane | diglyceride (1-18:1, 2-18:1) + phosphatidylcholine (1-16:1, 2-18:1) ⇌ triglyceride (1-18:1, 2-18:1, 3-18:1) + 1-acylglycerophosphocholine (16:1) | endoplasmic reticulum membrane | 2.3.1.158 | LRO1 [YNR008W] | -
r_3010: PC (1-18:0, 2-18:1) diacylglycerol (1-18:1, 2-18:1) acyltransferase, ER membrane | diglyceride (1-18:1, 2-18:1) + phosphatidylcholine (1-18:0, 2-18:1) ⇌ triglyceride (1-18:1, 2-18:1, 3-18:1) + 1-acylglycerophosphocholine (18:0) | endoplasmic reticulum membrane | 2.3.1.158 | LRO1 [YNR008W] | -
r_2384: diacylglycerol acyltransferase (1-16:0, 2-16:1, 3-18:0), ER membrane | stearoyl-CoA + diglyceride (1-16:0, 2-16:1) → CoA + triglyceride (1-16:0, 2-16:1, 3-18:0) | endoplasmic reticulum membrane | 2.3.1.20, 2.3.1.22, 2.3.1.26 | ARE1 [YCR048W] or ARE2 [YNR019W] or DGA1 [YOR245C] | -
r_2392: diacylglycerol acyltransferase (1-16:0, 2-16:1, 3-18:1), ER membrane | oleoyl-CoA + diglyceride (1-16:0, 2-16:1) → CoA + triglyceride (1-16:0, 2-16:1, 3-18:1) | endoplasmic reticulum membrane | 2.3.1.20, 2.3.1.22, 2.3.1.26 | ARE1 [YCR048W] or ARE2 [YNR019W] or DGA1 [YOR245C] | -
r_2333: 1-acyl-sn-glycerol-3-phosphate acyltransferase (1-16:0, 2-18:1), ER membrane | oleoyl-CoA + 1-acyl-sn-glycerol 3-phosphate (16:0) → CoA + phosphatidate (1-16:0, 2-18:1) | endoplasmic reticulum membrane | 2.3.1.23, 2.3.1.51 | SLC1 [YDL052C] or ALE1 [YOR175C] | -
r_2345: PA phosphatase (1-16:0, 2-18:1), ER membrane | H2O + phosphatidate (1-16:0, 2-18:1) → phosphate + diglyceride (1-16:0, 2-18:1) | endoplasmic reticulum membrane | 3.1.3.4 | PAH1 [YMR165C] | -
r_2369: diacylglycerol acyltransferase (1-16:0, 2-18:1, 3-16:0), ER membrane | palmitoyl-CoA + diglyceride (1-16:0, 2-18:1) → CoA + triglyceride (1-16:0, 2-18:1, 3-16:0) | endoplasmic reticulum membrane | 2.3.1.20, 2.3.1.22, 2.3.1.26 | ARE1 [YCR048W] or ARE2 [YNR019W] or DGA1 [YOR245C] | -
r_2377: diacylglycerol acyltransferase (1-16:0, 2-18:1, 3-16:1), ER membrane | palmitoleoyl-CoA(4-) + diglyceride (1-16:0, 2-18:1) → CoA + triglyceride (1-16:0, 2-18:1, 3-16:1) | endoplasmic reticulum membrane | 2.3.1.20, 2.3.1.22, 2.3.1.26 | ARE1 [YCR048W] or ARE2 [YNR019W] or DGA1 [YOR245C] | -
r_2385: diacylglycerol acyltransferase (1-16:0, 2-18:1, 3-18:0), ER membrane | stearoyl-CoA + diglyceride (1-16:0, 2-18:1) → CoA + triglyceride (1-16:0, 2-18:1, 3-18:0) | endoplasmic reticulum membrane | 2.3.1.20, 2.3.1.22, 2.3.1.26 | ARE1 [YCR048W] or ARE2 [YNR019W] or DGA1 [YOR245C] | -
r_2393: diacylglycerol acyltransferase (1-16:0, 2-18:1, 3-18:1), ER membrane | oleoyl-CoA + diglyceride (1-16:0, 2-18:1) → CoA + triglyceride (1-16:0, 2-18:1, 3-18:1) | endoplasmic reticulum membrane | 2.3.1.20, 2.3.1.22, 2.3.1.26 | ARE1 [YCR048W] or ARE2 [YNR019W] or DGA1 [YOR245C] | -
r_2309: glycerol-3-phosphate acyltransferase (16:1), ER membrane | palmitoleoyl-CoA(4-) + glycerol 3-phosphate → CoA + 1-acyl-sn-glycerol 3-phosphate (16:1) | endoplasmic reticulum membrane | 2.3.1.15, 2.3.1.42 | SCT1 [YBL011W] or GPT2 [YKR067W] | -
r_2334: 1-acyl-sn-glycerol-3-phosphate acyltransferase (1-16:1, 2-16:1), ER membrane | palmitoleoyl-CoA(4-) + 1-acyl-sn-glycerol 3-phosphate (16:1) → CoA + phosphatidate (1-16:1, 2-16:1) | endoplasmic reticulum membrane | 2.3.1.23, 2.3.1.51 | ALE1 [YOR175C] | -
r_2346: PA phosphatase (1-16:1, 2-16:1), ER membrane | H2O + phosphatidate (1-16:1, 2-16:1) → phosphate + diglyceride (1-16:1, 2-16:1) | endoplasmic reticulum membrane | 3.1.3.4 | PAH1 [YMR165C] | -
r_2370: diacylglycerol acyltransferase (1-16:1, 2-16:1, 3-16:0), ER membrane | palmitoyl-CoA + diglyceride (1-16:1, 2-16:1) → CoA + triglyceride (1-16:1, 2-16:1, 3-16:0) | endoplasmic reticulum membrane | 2.3.1.20, 2.3.1.22, 2.3.1.26 | ARE1 [YCR048W] or ARE2 [YNR019W] or DGA1 [YOR245C] | -
r_2378: diacylglycerol acyltransferase (1-16:1, 2-16:1, 3-16:1), ER membrane | palmitoleoyl-CoA(4-) + diglyceride (1-16:1, 2-16:1) → CoA + triglyceride (1-16:1, 2-16:1, 3-16:1) | endoplasmic reticulum membrane | 2.3.1.20, 2.3.1.22, 2.3.1.26 | ARE1 [YCR048W] or ARE2 [YNR019W] or DGA1 [YOR245C] | -
r_2386: diacylglycerol acyltransferase (1-16:1, 2-16:1, 3-18:0), ER membrane | stearoyl-CoA + diglyceride (1-16:1, 2-16:1) → CoA + triglyceride (1-16:1, 2-16:1, 3-18:0) | endoplasmic reticulum membrane | 2.3.1.20, 2.3.1.22, 2.3.1.26 | ARE1 [YCR048W] or ARE2 [YNR019W] or DGA1 [YOR245C] | -
r_2394: diacylglycerol acyltransferase (1-16:1, 2-16:1, 3-18:1), ER membrane | oleoyl-CoA + diglyceride (1-16:1, 2-16:1) → CoA + triglyceride (1-16:1, 2-16:1, 3-18:1) | endoplasmic reticulum membrane | 2.3.1.20, 2.3.1.22, 2.3.1.26 | ARE1 [YCR048W] or ARE2 [YNR019W] or DGA1 [YOR245C] | -
r_2335: 1-acyl-sn-glycerol-3-phosphate acyltransferase (1-16:1, 2-18:1), ER membrane | oleoyl-CoA + 1-acyl-sn-glycerol 3-phosphate (16:1) → CoA + phosphatidate (1-16:1, 2-18:1) | endoplasmic reticulum membrane | 2.3.1.23, 2.3.1.51 | SLC1 [YDL052C] or ALE1 [YOR175C] | -
r_2347: PA phosphatase (1-16:1, 2-18:1), ER membrane | H2O + phosphatidate (1-16:1, 2-18:1) → phosphate + diglyceride (1-16:1, 2-18:1) | endoplasmic reticulum membrane | 3.1.3.4 | PAH1 [YMR165C] | -
r_2371: diacylglycerol acyltransferase (1-16:1, 2-18:1, 3-16:0), ER membrane | palmitoyl-CoA + diglyceride (1-16:1, 2-18:1) → CoA + triglyceride (1-16:1, 2-18:1, 3-16:0) | endoplasmic reticulum membrane | 2.3.1.20, 2.3.1.22, 2.3.1.26 | ARE1 [YCR048W] or ARE2 [YNR019W] or DGA1 [YOR245C] | -
r_2379: diacylglycerol acyltransferase (1-16:1, 2-18:1, 3-16:1), ER membrane | palmitoleoyl-CoA(4-) + diglyceride (1-16:1, 2-18:1) → CoA + triglyceride (1-16:1, 2-18:1, 3-16:1) | endoplasmic reticulum membrane | 2.3.1.20, 2.3.1.22, 2.3.1.26 | ARE1 [YCR048W] or ARE2 [YNR019W] or DGA1 [YOR245C] | -
r_2387: diacylglycerol acyltransferase (1-16:1, 2-18:1, 3-18:0), ER membrane | stearoyl-CoA + diglyceride (1-16:1, 2-18:1) → CoA + triglyceride (1-16:1, 2-18:1, 3-18:0) | endoplasmic reticulum membrane | 2.3.1.20, 2.3.1.22, 2.3.1.26 | ARE1 [YCR048W] or ARE2 [YNR019W] or DGA1 [YOR245C] | -
r_2395: diacylglycerol acyltransferase (1-16:1, 2-18:1, 3-18:1), ER membrane | oleoyl-CoA + diglyceride (1-16:1, 2-18:1) → CoA + triglyceride (1-16:1, 2-18:1, 3-18:1) | endoplasmic reticulum membrane | 2.3.1.20, 2.3.1.22, 2.3.1.26 | ARE1 [YCR048W] or ARE2 [YNR019W] or DGA1 [YOR245C] | -
r_2310: glycerol-3-phosphate acyltransferase (18:0), ER membrane | stearoyl-CoA + glycerol 3-phosphate → CoA + 1-acyl-sn-glycerol 3-phosphate (18:0) | endoplasmic reticulum membrane | 2.3.1.15, 2.3.1.42 | GPT2 [YKR067W] | -
r_2336: 1-acyl-sn-glycerol-3-phosphate acyltransferase (1-18:0, 2-16:1), ER membrane | palmitoleoyl-CoA(4-) + 1-acyl-sn-glycerol 3-phosphate (18:0) → CoA + phosphatidate (1-18:0, 2-16:1) | endoplasmic reticulum membrane | 2.3.1.23, 2.3.1.51 | ALE1 [YOR175C] | -
r_2348: PA phosphatase (1-18:0, 2-16:1), ER membrane | H2O + phosphatidate (1-18:0, 2-16:1) → phosphate + diglyceride (1-18:0, 2-16:1) | endoplasmic reticulum membrane | 3.1.3.4 | PAH1 [YMR165C] | -
r_2372: diacylglycerol acyltransferase (1-18:0, 2-16:1, 3-16:0), ER membrane | palmitoyl-CoA + diglyceride (1-18:0, 2-16:1) → CoA + triglyceride (1-18:0, 2-16:1, 3-16:0) | endoplasmic reticulum membrane | 2.3.1.20, 2.3.1.22, 2.3.1.26 | ARE1 [YCR048W] or ARE2 [YNR019W] or DGA1 [YOR245C] | -
r_2380: diacylglycerol acyltransferase (1-18:0, 2-16:1, 3-16:1), ER membrane | palmitoleoyl-CoA(4-) + diglyceride (1-18:0, 2-16:1) → CoA + triglyceride (1-18:0, 2-16:1, 3-16:1) | endoplasmic reticulum membrane | 2.3.1.20, 2.3.1.22, 2.3.1.26 | ARE1 [YCR048W] or ARE2 [YNR019W] or DGA1 [YOR245C] | -
r_2388: diacylglycerol acyltransferase (1-18:0, 2-16:1, 3-18:0), ER membrane | stearoyl-CoA + diglyceride (1-18:0, 2-16:1) → CoA + triglyceride (1-18:0, 2-16:1, 3-18:0) | endoplasmic reticulum membrane | 2.3.1.20, 2.3.1.22, 2.3.1.26 | ARE1 [YCR048W] or ARE2 [YNR019W] or DGA1 [YOR245C] | -
r_2396: diacylglycerol acyltransferase (1-18:0, 2-16:1, 3-18:1), ER membrane | oleoyl-CoA + diglyceride (1-18:0, 2-16:1) → CoA + triglyceride (1-18:0, 2-16:1, 3-18:1) | endoplasmic reticulum membrane | 2.3.1.20, 2.3.1.22, 2.3.1.26 | ARE1 [YCR048W] or ARE2 [YNR019W] or DGA1 [YOR245C] | -
r_2337: 1-acyl-sn-glycerol-3-phosphate acyltransferase (1-18:0, 2-18:1), ER membrane | oleoyl-CoA + 1-acyl-sn-glycerol 3-phosphate (18:0) → CoA + phosphatidate (1-18:0, 2-18:1) | endoplasmic reticulum membrane | 2.3.1.23, 2.3.1.51 | SLC1 [YDL052C] or ALE1 [YOR175C] | -
r_2349: PA phosphatase (1-18:0, 2-18:1), ER membrane | H2O + phosphatidate (1-18:0, 2-18:1) → phosphate + diglyceride (1-18:0, 2-18:1) | endoplasmic reticulum membrane | 3.1.3.4 | PAH1 [YMR165C] | -
r_2373: diacylglycerol acyltransferase (1-18:0, 2-18:1, 3-16:0), ER membrane | palmitoyl-CoA + diglyceride (1-18:0, 2-18:1) → CoA + triglyceride (1-18:0, 2-18:1, 3-16:0) | endoplasmic reticulum membrane | 2.3.1.20, 2.3.1.22, 2.3.1.26 | ARE1 [YCR048W] or ARE2 [YNR019W] or DGA1 [YOR245C] | -
r_2381: diacylglycerol acyltransferase (1-18:0, 2-18:1, 3-16:1), ER membrane | palmitoleoyl-CoA(4-) + diglyceride (1-18:0, 2-18:1) → CoA + triglyceride (1-18:0, 2-18:1, 3-16:1) | endoplasmic reticulum membrane | 2.3.1.20, 2.3.1.22, 2.3.1.26 | ARE1 [YCR048W] or ARE2 [YNR019W] or DGA1 [YOR245C] | -
r_2389: diacylglycerol acyltransferase (1-18:0, 2-18:1, 3-18:0), ER membrane | stearoyl-CoA + diglyceride (1-18:0, 2-18:1) → CoA + triglyceride (1-18:0, 2-18:1, 3-18:0) | endoplasmic reticulum membrane | 2.3.1.20, 2.3.1.22, 2.3.1.26 | ARE1 [YCR048W] or ARE2 [YNR019W] or DGA1 [YOR245C] | -
r_2397: diacylglycerol acyltransferase (1-18:0, 2-18:1, 3-18:1), ER membrane | oleoyl-CoA + diglyceride (1-18:0, 2-18:1) → CoA + triglyceride (1-18:0, 2-18:1, 3-18:1) | endoplasmic reticulum membrane | 2.3.1.20, 2.3.1.22, 2.3.1.26 | ARE1 [YCR048W] or ARE2 [YNR019W] or DGA1 [YOR245C] | -
r_2311: glycerol-3-phosphate acyltransferase (18:1), ER membrane | oleoyl-CoA + glycerol 3-phosphate → CoA + 1-acyl-sn-glycerol 3-phosphate (18:1) | endoplasmic reticulum membrane | 2.3.1.15, 2.3.1.42 | GPT2 [YKR067W] | -
r_2338: 1-acyl-sn-glycerol-3-phosphate acyltransferase (1-18:1, 2-16:1), ER membrane | palmitoleoyl-CoA(4-) + 1-acyl-sn-glycerol 3-phosphate (18:1) → CoA + phosphatidate (1-18:1, 2-16:1) | endoplasmic reticulum membrane | 2.3.1.23, 2.3.1.51 | ALE1 [YOR175C] | -
r_2350: PA phosphatase (1-18:1, 2-16:1), ER membrane | H2O + phosphatidate (1-18:1, 2-16:1) → phosphate + diglyceride (1-18:1, 2-16:1) | endoplasmic reticulum membrane | 3.1.3.4 | PAH1 [YMR165C] | -
r_2374: diacylglycerol acyltransferase (1-18:1, 2-16:1, 3-16:0), ER membrane | palmitoyl-CoA + diglyceride (1-18:1, 2-16:1) → CoA + triglyceride (1-18:1, 2-16:1, 3-16:0) | endoplasmic reticulum membrane | 2.3.1.20, 2.3.1.22, 2.3.1.26 | ARE1 [YCR048W] or ARE2 [YNR019W] or DGA1 [YOR245C] | -
r_2382: diacylglycerol acyltransferase (1-18:1, 2-16:1, 3-16:1), ER membrane | palmitoleoyl-CoA(4-) + diglyceride (1-18:1, 2-16:1) → CoA + triglyceride (1-18:1, 2-16:1, 3-16:1) | endoplasmic reticulum membrane | 2.3.1.20, 2.3.1.22, 2.3.1.26 | ARE1 [YCR048W] or ARE2 [YNR019W] or DGA1 [YOR245C] | -
r_2390: diacylglycerol acyltransferase (1-18:1, 2-16:1, 3-18:0), ER membrane | stearoyl-CoA + diglyceride (1-18:1, 2-16:1) → CoA + triglyceride (1-18:1, 2-16:1, 3-18:0) | endoplasmic reticulum membrane | 2.3.1.20, 2.3.1.22, 2.3.1.26 | ARE1 [YCR048W] or ARE2 [YNR019W] or DGA1 [YOR245C] | -
r_2398: diacylglycerol acyltransferase (1-18:1, 2-16:1, 3-18:1), ER membrane | oleoyl-CoA + diglyceride (1-18:1, 2-16:1) → CoA + triglyceride (1-18:1, 2-16:1, 3-18:1) | endoplasmic reticulum membrane | 2.3.1.20, 2.3.1.22, 2.3.1.26 | ARE1 [YCR048W] or ARE2 [YNR019W] or DGA1 [YOR245C] | -
r_2339: 1-acyl-sn-glycerol-3-phosphate acyltransferase (1-18:1, 2-18:1), ER membrane | oleoyl-CoA + 1-acyl-sn-glycerol 3-phosphate (18:1) → CoA + phosphatidate (1-18:1, 2-18:1) | endoplasmic reticulum membrane | 2.3.1.23, 2.3.1.51 | SLC1 [YDL052C] or ALE1 [YOR175C] | -
r_2351: PA phosphatase (1-18:1, 2-18:1), ER membrane | H2O + phosphatidate (1-18:1, 2-18:1) → phosphate + diglyceride (1-18:1, 2-18:1) | endoplasmic reticulum membrane | 3.1.3.4 | PAH1 [YMR165C] | -
r_2375: diacylglycerol acyltransferase (1-18:1, 2-18:1, 3-16:0), ER membrane | palmitoyl-CoA + diglyceride (1-18:1, 2-18:1) → CoA + triglyceride (1-18:1, 2-18:1, 3-16:0) | endoplasmic reticulum membrane | 2.3.1.20, 2.3.1.22, 2.3.1.26 | ARE1 [YCR048W] or ARE2 [YNR019W] or DGA1 [YOR245C] | -
r_2383: diacylglycerol acyltransferase (1-18:1, 2-18:1, 3-16:1), ER membrane | palmitoleoyl-CoA(4-) + diglyceride (1-18:1, 2-18:1) → CoA + triglyceride (1-18:1, 2-18:1, 3-16:1) | endoplasmic reticulum membrane | 2.3.1.20, 2.3.1.22, 2.3.1.26 | ARE1 [YCR048W] or ARE2 [YNR019W] or DGA1 [YOR245C] | -
r_2391: diacylglycerol acyltransferase (1-18:1, 2-18:1, 3-18:0), ER membrane | stearoyl-CoA + diglyceride (1-18:1, 2-18:1) → CoA + triglyceride (1-18:1, 2-18:1, 3-18:0) | endoplasmic reticulum membrane | 2.3.1.20, 2.3.1.22, 2.3.1.26 | ARE1 [YCR048W] or ARE2 [YNR019W] or DGA1 [YOR245C] | -
r_2399: diacylglycerol acyltransferase (1-18:1, 2-18:1, 3-18:1), ER membrane | oleoyl-CoA + diglyceride (1-18:1, 2-18:1) → CoA + triglyceride (1-18:1, 2-18:1, 3-18:1) | endoplasmic reticulum membrane | 2.3.1.20, 2.3.1.22, 2.3.1.26 | ARE1 [YCR048W] or ARE2 [YNR019W] or DGA1 [YOR245C] | -
r_2312: dihydroxyacetone phosphate acyltransferase (16:0), ER membrane | palmitoyl-CoA + dihydroxyacetone phosphate → CoA + acylglycerone phosphate (16:0) | endoplasmic reticulum membrane | 2.3.1.15, 2.3.1.42 | SCT1 [YBL011W] or GPT2 [YKR067W] | -
r_2313: dihydroxyacetone phosphate acyltransferase (16:1), ER membrane | palmitoleoyl-CoA(4-) + dihydroxyacetone phosphate → CoA + acylglycerone phosphate (16:1) | endoplasmic reticulum membrane | 2.3.1.15, 2.3.1.42 | SCT1 [YBL011W] or GPT2 [YKR067W] | -
r_2314: dihydroxyacetone phosphate acyltransferase (18:0), ER membrane | stearoyl-CoA + dihydroxyacetone phosphate → CoA + acylglycerone phosphate (18:0) | endoplasmic reticulum membrane | 2.3.1.15, 2.3.1.42 | GPT2 [YKR067W] | -
r_2315: dihydroxyacetone phosphate acyltransferase (18:1), ER membrane | oleoyl-CoA + dihydroxyacetone phosphate → CoA + acylglycerone phosphate (18:1) | endoplasmic reticulum membrane | 2.3.1.15, 2.3.1.42 | GPT2 [YKR067W] | -
r_2316: glycerol-3-phosphate acyltransferase (16:0), lipid particle | glycerol 3-phosphate + palmitoyl-CoA → CoA + 1-acyl-sn-glycerol 3-phosphate (16:0) | lipid particle | 2.3.1.15, 2.3.1.42 | GPT2 [YKR067W] | -
r_2340: 1-acyl-sn-glycerol-3-phosphate acyltransferase (1-16:0, 2-18:1), lipid particle | oleoyl-CoA + 1-acyl-sn-glycerol 3-phosphate (16:0) → CoA + phosphatidate (1-16:0, 2-18:1) | lipid particle | 2.3.1.51, 3.1.1.3 | SLC1 [YDL052C] or TGL4 [YKR089C] or TGL5 [YOR081C] | -
r_2317: glycerol-3-phosphate acyltransferase (16:1), lipid particle | glycerol 3-phosphate + palmitoleoyl-CoA(4-) → CoA + 1-acyl-sn-glycerol 3-phosphate (16:1) | lipid particle | 2.3.1.15, 2.3.1.42 | GPT2 [YKR067W] | -
r_2341: 1-acyl-sn-glycerol-3-phosphate acyltransferase (1-16:1, 2-18:1), lipid particle | oleoyl-CoA + 1-acyl-sn-glycerol 3-phosphate (16:1) → CoA + phosphatidate (1-16:1, 2-18:1) | lipid particle | 2.3.1.51, 3.1.1.3 | SLC1 [YDL052C] or TGL4 [YKR089C] or TGL5 [YOR081C] | -
r_2318: glycerol-3-phosphate acyltransferase (18:0), lipid particle | glycerol 3-phosphate + stearoyl-CoA → CoA + 1-acyl-sn-glycerol 3-phosphate (18:0) | lipid particle | 2.3.1.15, 2.3.1.42 | GPT2 [YKR067W] | -
r_2342: 1-acyl-sn-glycerol-3-phosphate acyltransferase (1-18:0, 2-18:1), lipid particle | oleoyl-CoA + 1-acyl-sn-glycerol 3-phosphate (18:0) → CoA + phosphatidate (1-18:0, 2-18:1) | lipid particle | 2.3.1.51, 3.1.1.3 | SLC1 [YDL052C] or TGL4 [YKR089C] or TGL5 [YOR081C] | -